One subsystem of AGORA2 Escherichia coli P0304777 13, a genome-scale metabolic model of Escherichia coli P0304777 13, version 2.01: 18 reactions and 16 genes.

1. L-aspartate oxidase, EC 1.4.3.16
   L-aspartate + Water + O2 => Hydrogen peroxide + Ammonium + Oxaloacetate  (cytosol)
   Genes: ECP030477713_RS13895
   MetaNetX MNXR81763

2. L-aspartate oxidase, EC 1.4.3.16
   L-aspartate + Fumarate => proton + Iminoaspartate + Succinate  (cytosol)

3. quinolinate synthase, EC 4.1.99.-
   Dihydroxyacetone phosphate + Iminoaspartate => 2 Water + hydrogenphosphate + quinolinate(2-)  (cytosol)
   Genes: 1116174.3.743.peg
   MetaNetX MNXR84092

4. Nicotinate-Nucleotide Diphosphorylase (Carboxylating), EC 2.4.2.19
   2 proton + 5-Phospho-alpha-D-ribose 1-diphosphate + quinolinate(2-) => Carbon dioxide + Nicotinate D-ribonucleotide + Diphosphate  (cytosol)
   Genes: 1116174.3.113.peg
   Rhea 12736; KEGG R03348; MetaNetX MNXR101980

5. Nicotinate-Nucleotide Adenylyltransferase, EC 2.7.7.1, 2.7.7.18
   ATP + proton + Nicotinate D-ribonucleotide => Deamino-NAD+ + Diphosphate  (cytosol)
   Genes: 1116174.3.645_4.peg
   Rhea 22863; KEGG R03005; MetaNetX MNXR101978

6. NAD synthase (nh3), EC 6.3.1.5, 6.3.5.1
   ATP + Deamino-NAD+ + Ammonium => AMP + proton + Nicotinamide adenine dinucleotide + Diphosphate  (cytosol)
   Genes: 1116174.3.1835.peg
   Rhea 21191; KEGG R00189; MetaNetX MNXR101897

7. Nicotinate-nucleotide dimethylbenzimidazole phosphoribosyltransferase, EC 2.4.2.21
   5,6-Dimethylbenzimidazole + Nicotinate D-ribonucleotide => N1-(5-Phospho-alpha-D-ribosyl)-5,6-dimethylbenzimidazole + proton + Nicotinate  (cytosol)
   Genes: ECP030477713_RS11020
   MetaNetX MNXR3837

8. NAPRTase, EC 2.4.2.11
   proton + Nicotinate + 5-Phospho-alpha-D-ribose 1-diphosphate => Nicotinate D-ribonucleotide + Diphosphate  (cytosol)
   Genes: ECP030477713_RS05200
   MetaNetX MNXR101910

9. Nicotinate D-Ribonucleotide Phosphohydrolase, EC 3.1.3.-, 3.1.3.5
   Water + Nicotinate D-ribonucleotide => Nicotinate D-ribonucleoside + hydrogenphosphate  (cytosol)
   Genes: ECP030477713_RS02520
   Rhea 30938; KEGG R03346; MetaNetX MNXR102027

10. nucleotide phosphatase, EC 2.4.2.1
   proton + Nicotinate + alpha-D-Ribose 1-phosphate <=> Nicotinate D-ribonucleoside + hydrogenphosphate  (cytosol)
   Genes: ECP030477713_RS24020
   MetaNetX MNXR3856

11. L-aspartate oxidase, EC 1.4.3.16
   L-aspartate + O2 => Hydrogen peroxide + proton + Iminoaspartate  (cytosol)
   Genes: 1116174.3.2731.peg
   MetaNetX MNXR81767

12. NAD Kinase, EC 2.7.1.23
   ATP + Nicotinamide adenine dinucleotide => ADP + proton + Nicotinamide adenine dinucleotide phosphate  (cytosol)
   Genes: ECP030477713_RS14220
   Rhea 18632; KEGG R00104; MetaNetX MNXR101882

13. NAD kinase (dTTP), EC 2.7.1.23
   dTTP + Nicotinamide adenine dinucleotide => dTDP + proton + Nicotinamide adenine dinucleotide phosphate  (cytosol)
   Genes: ECP030477713_RS14220
   MetaNetX MNXR94325

14. nicotinamide-nucleotide adenylyltransferase, EC 2.7.7.1, 2.7.7.18
   ATP + proton + NMN => Nicotinamide adenine dinucleotide + Diphosphate  (cytosol)
   Genes: ECP030477713_RS24050
   Rhea 21363; KEGG R00137; MetaNetX MNXR95841

15. NMN phosphatase, EC 3.1.3.2
   ADP + proton + NMN => ATP + N-Ribosylnicotinamide  (cytosol)
   Genes: ECP030477713_RS24050
   MetaNetX MNXR4644

16. Purine-Nucleoside Phosphorylase, EC 2.4.2.-, 2.4.2.1
   hydrogenphosphate + N-Ribosylnicotinamide <=> proton + Nicotinamide + alpha-D-Ribose 1-phosphate  (cytosol)
   Genes: ECP030477713_RS24020
   KEGG R02294; MetaNetX MNXR103048

17. nicotinamidase, EC 3.5.1.19
   Water + Nicotinamide => Nicotinate + Ammonium  (cytosol)
   Genes: ECP030477713_RS09535
   MetaNetX MNXR83458

18. NAD(P) transhydrogenase (B-specific), EC 1.6.1.1
   Nicotinamide adenine dinucleotide + Nicotinamide adenine dinucleotide phosphate - reduced <=> Nicotinamide adenine dinucleotide - reduced + Nicotinamide adenine dinucleotide phosphate  (cytosol)
   Genes: ECP030477713_RS21440 or ECP030477713_RS08650 or ECP030477713_RS08645
   MetaNetX MNXR3771

Genes: ECP030477713_RS13895, 1116174.3.2731.peg, ECP030477713_RS14220, 1116174.3.1835.peg, ECP030477713_RS05200, ECP030477713_RS24050, ECP030477713_RS09535, 1116174.3.645_4.peg, ECP030477713_RS11020, 1116174.3.113.peg, ECP030477713_RS24020, ECP030477713_RS02520, 1116174.3.743.peg, ECP030477713_RS21440, ECP030477713_RS08650, ECP030477713_RS08645

Subsystem: NAD metabolism